Cardiolipin Biosynthesis CL(i-14:0/18:2(9Z,11Z)/i-21:0/a-25:0) (SMP0702961)

Organism: Rattus norvegicus
Category: Metabolite Pathway / Metabolic
Propagated by homology from SMP0242343

Description
Cardiolipin (CL) is an important component of the inner mitochondrial membrane where it constitutes about 20% of the total lipid composition. It is essential for the optimal function of numerous enzymes that are involved in mitochondrial energy metabolism (Wikipedia). Cardiolipin biosynthesis occurs mainly in the mitochondria, but there also exists an alternative synthesis route for CDP-diacylglycerol that takes place in the endoplasmic reticulum. This second route may supplement this pathway. All membrane-localized enzymes are coloured dark green in the image. First, dihydroxyacetone phosphate (or glycerone phosphate) from glycolysis is used by the cytosolic enzyme glycerol-3-phosphate dehydrogenase [NAD(+)] to synthesize sn-glycerol 3-phosphate. Second, the mitochondrial outer membrane enzyme glycerol-3-phosphate acyltransferase esterifies an acyl-group to the sn-1 position of sn-glycerol 3-phosphate to form 1-acyl-sn-glycerol 3-phosphate (lysophosphatidic acid or LPA). Third, the enzyme 1-acyl-sn-glycerol-3-phosphate acyltransferase converts LPA into phosphatidic acid (PA or 1,2-diacyl-sn-glycerol 3-phosphate) by esterifying an acyl-group to the sn-2 position of the glycerol backbone. PA is then transferred to the inner mitochondrial membrane to continue cardiolipin synthesis. Fourth, magnesium-dependent phosphatidate cytidylyltransferase catalyzes the conversion of PA into CDP-diacylglycerol. Fifth, CDP-diacylglycerol--glycerol-3-phosphate 3-phosphatidyltransferase synthesizes phosphatidylglycerophosphate (PGP). Sixth, phosphatidylglycerophosphatase and protein-tyrosine phosphatase dephosphorylates PGP to form phosphatidylglycerol (PG). Last, cardiolipin synthase catalyzes the synthesis of cardiolipin by transferring a phosphatidyl group from a second CDP-diacylglycerol to PG. It requires a divalent metal cation cofactor.

References
PMID 15057822, PMID 22673903, PMID 15489334, PMID 15632090